Reactions with no subsystem in an organism or community that the file does not name (part 62 of 106)
Subsystem of modelKMX_Humantransferin (edkerk/pcSecYeastSpecies), a genome-scale metabolic model of an organism or community that the file does not name. It holds 17128 reactions and 738 genes.

13872. r_KLMA_50592_subunit_degradation
   796 ATP + 796 H2O + KLMA 50592 subunit => 796 H+ + 796 ADP + 796 phosphate + 44 L-glycine + 38 L-serine + 50 L-glutamate + 21 L-glutamine + 36 L-aspartate + 70 L-alanine + 22 L-asparagine + 28 L-arginine + 49 L-threonine + 2 L-cysteine + L-tryptophan + 9 L-methionine + 47 L-leucine + 53 L-valine + 35 L-isoleucine + 46 L-lysine + 21 L-proline + 6 L-histidine + 27 L-phenylalanine + 9 L-tyrosine  (cytoplasm)

13873. sec_RAC_complex_formation
   KLMA 50592 folding + KLMA 30546 folding + KLMA 80181 folding => sec RAC complex  (cytoplasm)

13874. KLMA_50597 signal peptide recognition
   KLMA 50597 peptide => KLMA 50597 translocate 1  (cytoplasm)

13875. KLMA_50597 signal peptide recognition
   KLMA 50597 translocate 1 => KLMA 50597 translocate 2  (cytoplasm)

13876. Biding of KLMA_50597-SRPC-SRC to the translocator SEC61C SRCPC and SRC dissociation
   2 H2O + 2 GTP + KLMA 50597 translocate 2 => H+ + 2 phosphate + 2 GDP + KLMA 50597 translocate 3  (cytoplasm)

13877. Biding of KLMA_50597-SRPC-SRC to the translocator SEC61C alternative SRCPC and SRC dissociation
   2 H2O + 2 GTP + KLMA 50597 translocate 2 => H+ + 2 phosphate + 2 GDP + KLMA 50597 translocate 3  (cytoplasm)

13878. KLMA_50608 folding into c
   KLMA 50608 peptide => KLMA 50608 folding  (cytoplasm)

13879. KLMA_50608 Misfolding
   KLMA 50608 folding => KLMA 50608 misfolding  (cytoplasm)

13880. KLMA_50608 Misfolding
   KLMA 50608 misfolding => KLMA 50608 subunit  (cytoplasm)

13881. r_KLMA_50608_subunit_degradation
   404 ATP + 404 H2O + KLMA 50608 subunit => 404 H+ + 404 ADP + 404 phosphate + 27 L-glycine + 17 L-serine + 15 L-glutamate + 9 L-glutamine + 25 L-aspartate + 18 L-alanine + 12 L-asparagine + 10 L-arginine + 26 L-threonine + 5 L-cysteine + 2 L-tryptophan + 5 L-methionine + 37 L-leucine + 18 L-valine + 15 L-isoleucine + 24 L-lysine + 14 L-proline + 6 L-histidine + 17 L-phenylalanine + 10 L-tyrosine  (cytoplasm)

13882. KLMA_50609 signal peptide recognition
   KLMA 50609 peptide => KLMA 50609 translocate 1  (cytoplasm)

13883. KLMA_50609 signal peptide recognition
   KLMA 50609 translocate 1 => KLMA 50609 translocate 2  (cytoplasm)

13884. Biding of KLMA_50609-SRPC-SRC to the translocator SEC61C SRCPC and SRC dissociation
   2 H2O + 2 GTP + KLMA 50609 translocate 2 => H+ + 2 phosphate + 2 GDP + KLMA 50609 translocate 3  (cytoplasm)

13885. Biding of KLMA_50609-SRPC-SRC to the translocator SEC61C alternative SRCPC and SRC dissociation
   2 H2O + 2 GTP + KLMA 50609 translocate 2 => H+ + 2 phosphate + 2 GDP + KLMA 50609 translocate 3  (cytoplasm)

13886. KLMA_50610 folding into c
   KLMA 50610 peptide => KLMA 50610 folding  (cytoplasm)

13887. KLMA_50610 Misfolding
   KLMA 50610 folding => KLMA 50610 misfolding  (cytoplasm)

13888. KLMA_50610 Misfolding
   KLMA 50610 misfolding => KLMA 50610 subunit  (cytoplasm)

13889. r_KLMA_50610_subunit_degradation
   564 ATP + 564 H2O + KLMA 50610 subunit => 564 H+ + 564 ADP + 564 phosphate + 41 L-glycine + 22 L-serine + 31 L-glutamate + 9 L-glutamine + 26 L-aspartate + 17 L-alanine + 21 L-asparagine + 21 L-arginine + 27 L-threonine + 2 L-cysteine + 5 L-tryptophan + 6 L-methionine + 45 L-leucine + 37 L-valine + 27 L-isoleucine + 34 L-lysine + 18 L-proline + 9 L-histidine + 18 L-phenylalanine + 19 L-tyrosine  (cytoplasm)

13890. KLMA_50613 folding into c
   KLMA 50613 peptide => KLMA 50613 folding  (cytoplasm)

13891. KLMA_50613 Misfolding
   KLMA 50613 folding => KLMA 50613 misfolding  (cytoplasm)

13892. KLMA_50613 Misfolding
   KLMA 50613 misfolding => KLMA 50613 subunit  (cytoplasm)

13893. r_KLMA_50613_subunit_degradation
   650 ATP + 650 H2O + KLMA 50613 subunit => 650 H+ + 650 ADP + 650 phosphate + 26 L-glycine + 50 L-serine + 30 L-glutamate + 15 L-glutamine + 29 L-aspartate + 26 L-alanine + 31 L-asparagine + 14 L-arginine + 31 L-threonine + 17 L-cysteine + 4 L-tryptophan + 6 L-methionine + 46 L-leucine + 28 L-valine + 43 L-isoleucine + 34 L-lysine + 15 L-proline + 15 L-histidine + 23 L-phenylalanine + 18 L-tyrosine  (cytoplasm)

13894. KLMA_50619 folding into c
   KLMA 50619 peptide => KLMA 50619 folding  (cytoplasm)

13895. KLMA_50619 Misfolding
   KLMA 50619 folding => KLMA 50619 misfolding  (cytoplasm)

13896. KLMA_50619 Misfolding
   KLMA 50619 misfolding => KLMA 50619 subunit  (cytoplasm)

13897. r_KLMA_50619_subunit_degradation
   521 ATP + 521 H2O + KLMA 50619 subunit => 521 H+ + 521 ADP + 521 phosphate + 18 L-glycine + 24 L-serine + 18 L-glutamate + 67 L-glutamine + 17 L-aspartate + 28 L-alanine + 33 L-asparagine + 18 L-arginine + 17 L-threonine + 6 L-tryptophan + 14 L-methionine + 28 L-leucine + 25 L-valine + 21 L-isoleucine + 11 L-lysine + 13 L-proline + 16 L-histidine + 18 L-phenylalanine + 10 L-tyrosine  (cytoplasm)

13898. KLMA_50625_Post_translation_PSTA_sec_RAC_complex
   KLMA 50625 peptide => KLMA 50625 translocate 1  (cytoplasm)

13899. KLMA_50625_Post_translation_PSTA_sec_Ssa1_Ydj1_Snl1_complex
   ATP + H2O + KLMA 50625 translocate 1 => H+ + ADP + phosphate + KLMA 50625 translocate 2  (cytoplasm)

13900. KLMA_50625_Post_translation_PSTA_sec_SEC61SEC63C_complex
   KLMA 50625 translocate 2 => KLMA 50625 translocate 3  (cytoplasm)

13901. KLMA_50631 folding into c
   KLMA 50631 peptide => KLMA 50631 folding  (cytoplasm)

13902. KLMA_50631 Misfolding
   KLMA 50631 folding => KLMA 50631 misfolding  (cytoplasm)

13903. KLMA_50631 Misfolding
   KLMA 50631 misfolding => KLMA 50631 subunit  (cytoplasm)

13904. r_KLMA_50631_subunit_degradation
   646 ATP + 646 H2O + KLMA 50631 subunit => 646 H+ + 646 ADP + 646 phosphate + 33 L-glycine + 28 L-serine + 41 L-glutamate + 14 L-glutamine + 28 L-aspartate + 26 L-alanine + 25 L-asparagine + 22 L-arginine + 20 L-threonine + 3 L-cysteine + 5 L-tryptophan + 11 L-methionine + 48 L-leucine + 33 L-valine + 30 L-isoleucine + 44 L-lysine + 30 L-proline + 8 L-histidine + 28 L-phenylalanine + 21 L-tyrosine  (cytoplasm)

13905. KLMA_50635 folding into c
   KLMA 50635 peptide => KLMA 50635 folding  (cytoplasm)

13906. KLMA_50635 Misfolding
   KLMA 50635 folding => KLMA 50635 misfolding  (cytoplasm)

13907. KLMA_50635 Misfolding
   KLMA 50635 misfolding => KLMA 50635 subunit  (cytoplasm)

13908. r_KLMA_50635_subunit_degradation
   634 ATP + 634 H2O + KLMA 50635 subunit => 634 H+ + 634 ADP + 634 phosphate + 34 L-glycine + 28 L-serine + 25 L-glutamate + 16 L-glutamine + 27 L-aspartate + 36 L-alanine + 25 L-asparagine + 14 L-arginine + 24 L-threonine + 12 L-cysteine + 5 L-tryptophan + 21 L-methionine + 48 L-leucine + 27 L-valine + 41 L-isoleucine + 32 L-lysine + 21 L-proline + 14 L-histidine + 22 L-phenylalanine + 17 L-tyrosine  (cytoplasm)

13909. KLMA_50636 folding into c
   KLMA 50636 peptide => KLMA 50636 folding  (cytoplasm)

13910. KLMA_50636 Misfolding
   KLMA 50636 folding => KLMA 50636 misfolding  (cytoplasm)

13911. KLMA_50636 Misfolding
   KLMA 50636 misfolding => KLMA 50636 subunit  (cytoplasm)

13912. r_KLMA_50636_subunit_degradation
   296 ATP + 296 H2O + KLMA 50636 subunit => 296 H+ + 296 ADP + 296 phosphate + 18 L-glycine + 12 L-serine + 14 L-glutamate + 5 L-glutamine + 16 L-aspartate + 8 L-alanine + 8 L-asparagine + 7 L-arginine + 23 L-threonine + 4 L-cysteine + 2 L-tryptophan + 6 L-methionine + 26 L-leucine + 15 L-valine + 17 L-isoleucine + 16 L-lysine + 11 L-proline + 6 L-histidine + 11 L-phenylalanine + 4 L-tyrosine  (cytoplasm)

13913. KLMA_50637 signal peptide recognition
   KLMA 50637 peptide => KLMA 50637 translocate 1  (cytoplasm)

13914. KLMA_50637 signal peptide recognition
   KLMA 50637 translocate 1 => KLMA 50637 translocate 2  (cytoplasm)

13915. Biding of KLMA_50637-SRPC-SRC to the translocator SEC61C SRCPC and SRC dissociation
   2 H2O + 2 GTP + KLMA 50637 translocate 2 => H+ + 2 phosphate + 2 GDP + KLMA 50637 translocate 3  (cytoplasm)

13916. Biding of KLMA_50637-SRPC-SRC to the translocator SEC61C alternative SRCPC and SRC dissociation
   2 H2O + 2 GTP + KLMA 50637 translocate 2 => H+ + 2 phosphate + 2 GDP + KLMA 50637 translocate 3  (cytoplasm)

13917. KLMA_60002_Post_translation_PSTA_sec_RAC_complex
   KLMA 60002 peptide => KLMA 60002 translocate 1  (cytoplasm)

13918. KLMA_60002_Post_translation_PSTA_sec_Ssa1_Ydj1_Snl1_complex
   ATP + H2O + KLMA 60002 translocate 1 => H+ + ADP + phosphate + KLMA 60002 translocate 2  (cytoplasm)

13919. KLMA_60002_Post_translation_PSTA_sec_SEC61SEC63C_complex
   KLMA 60002 translocate 2 => KLMA 60002 translocate 3  (cytoplasm)

13920. KLMA_60006 folding into c
   KLMA 60006 peptide => KLMA 60006 folding  (cytoplasm)

13921. KLMA_60006 Misfolding
   KLMA 60006 folding => KLMA 60006 misfolding  (cytoplasm)

13922. KLMA_60006 Misfolding
   KLMA 60006 misfolding => KLMA 60006 subunit  (cytoplasm)

13923. r_KLMA_60006_subunit_degradation
   731 ATP + 731 H2O + KLMA 60006 subunit => 731 H+ + 731 ADP + 731 phosphate + 40 L-glycine + 30 L-serine + 44 L-glutamate + 18 L-glutamine + 44 L-aspartate + 28 L-alanine + 22 L-asparagine + 26 L-arginine + 33 L-threonine + 3 L-cysteine + 12 L-tryptophan + 15 L-methionine + 51 L-leucine + 25 L-valine + 32 L-isoleucine + 36 L-lysine + 36 L-proline + 10 L-histidine + 33 L-phenylalanine + 26 L-tyrosine  (cytoplasm)

13924. KLMA_60009 signal peptide recognition
   KLMA 60009 peptide => KLMA 60009 translocate 1  (cytoplasm)

13925. KLMA_60009 signal peptide recognition
   KLMA 60009 translocate 1 => KLMA 60009 translocate 2  (cytoplasm)

13926. Biding of KLMA_60009-SRPC-SRC to the translocator SEC61C SRCPC and SRC dissociation
   2 H2O + 2 GTP + KLMA 60009 translocate 2 => H+ + 2 phosphate + 2 GDP + KLMA 60009 translocate 3  (cytoplasm)

13927. Biding of KLMA_60009-SRPC-SRC to the translocator SEC61C alternative SRCPC and SRC dissociation
   2 H2O + 2 GTP + KLMA 60009 translocate 2 => H+ + 2 phosphate + 2 GDP + KLMA 60009 translocate 3  (cytoplasm)

13928. KLMA_60019 folding into c
   KLMA 60019 peptide => KLMA 60019 folding  (cytoplasm)

13929. KLMA_60019 Misfolding
   KLMA 60019 folding => KLMA 60019 misfolding  (cytoplasm)

13930. KLMA_60019 Misfolding
   KLMA 60019 misfolding => KLMA 60019 subunit  (cytoplasm)

13931. r_KLMA_60019_subunit_degradation
   352 ATP + 352 H2O + KLMA 60019 subunit => 352 H+ + 352 ADP + 352 phosphate + 20 L-glycine + 14 L-serine + 23 L-glutamate + 15 L-glutamine + 15 L-aspartate + 15 L-alanine + 6 L-asparagine + 20 L-arginine + 16 L-threonine + 3 L-cysteine + 5 L-tryptophan + 4 L-methionine + 21 L-leucine + 19 L-valine + 18 L-isoleucine + 11 L-lysine + 16 L-proline + 13 L-histidine + 9 L-phenylalanine + 9 L-tyrosine  (cytoplasm)

13932. KLMA_60024 folding into c
   KLMA 60024 peptide => KLMA 60024 folding  (cytoplasm)

13933. KLMA_60024 Misfolding
   KLMA 60024 folding => KLMA 60024 misfolding  (cytoplasm)

13934. KLMA_60024 Misfolding
   KLMA 60024 misfolding => KLMA 60024 subunit  (cytoplasm)

13935. r_KLMA_60024_subunit_degradation
   306 ATP + 306 H2O + KLMA 60024 subunit => 306 H+ + 306 ADP + 306 phosphate + 18 L-glycine + 12 L-serine + 14 L-glutamate + 7 L-glutamine + 19 L-aspartate + 19 L-alanine + 7 L-asparagine + 5 L-arginine + 7 L-threonine + 6 L-cysteine + 2 L-tryptophan + 13 L-methionine + 18 L-leucine + 23 L-valine + 12 L-isoleucine + 20 L-lysine + 14 L-proline + 6 L-histidine + 12 L-phenylalanine + 3 L-tyrosine  (cytoplasm)

13936. KLMA_60029 folding into c
   KLMA 60029 peptide => KLMA 60029 folding  (cytoplasm)

13937. KLMA_60029 Misfolding
   KLMA 60029 folding => KLMA 60029 misfolding  (cytoplasm)

13938. KLMA_60029 Misfolding
   KLMA 60029 misfolding => KLMA 60029 subunit  (cytoplasm)

13939. r_KLMA_60029_subunit_degradation
   604 ATP + 604 H2O + KLMA 60029 subunit => 604 H+ + 604 ADP + 604 phosphate + 24 L-glycine + 29 L-serine + 37 L-glutamate + 15 L-glutamine + 25 L-aspartate + 22 L-alanine + 26 L-asparagine + 23 L-arginine + 22 L-threonine + 16 L-cysteine + 8 L-tryptophan + 14 L-methionine + 46 L-leucine + 31 L-valine + 33 L-isoleucine + 36 L-lysine + 16 L-proline + 10 L-histidine + 19 L-phenylalanine + 14 L-tyrosine  (cytoplasm)

13940. KLMA_60032 folding into c
   KLMA 60032 peptide => KLMA 60032 folding  (cytoplasm)

13941. KLMA_60032 Misfolding
   KLMA 60032 folding => KLMA 60032 misfolding  (cytoplasm)

13942. KLMA_60032 Misfolding
   KLMA 60032 misfolding => KLMA 60032 subunit  (cytoplasm)

13943. r_KLMA_60032_subunit_degradation
   390 ATP + 390 H2O + KLMA 60032 subunit => 390 H+ + 390 ADP + 390 phosphate + 19 L-glycine + 31 L-serine + 16 L-glutamate + 12 L-glutamine + 21 L-aspartate + 20 L-alanine + 11 L-asparagine + 14 L-arginine + 10 L-threonine + 4 L-cysteine + 4 L-tryptophan + 7 L-methionine + 28 L-leucine + 20 L-valine + 24 L-isoleucine + 20 L-lysine + 17 L-proline + 8 L-histidine + 10 L-phenylalanine + 5 L-tyrosine  (cytoplasm)

13944. KLMA_60036 signal peptide recognition
   KLMA 60036 peptide => KLMA 60036 translocate 1  (cytoplasm)

13945. KLMA_60036 signal peptide recognition
   KLMA 60036 translocate 1 => KLMA 60036 translocate 2  (cytoplasm)

13946. Biding of KLMA_60036-SRPC-SRC to the translocator SEC61C SRCPC and SRC dissociation
   2 H2O + 2 GTP + KLMA 60036 translocate 2 => H+ + 2 phosphate + 2 GDP + KLMA 60036 translocate 3  (cytoplasm)

13947. Biding of KLMA_60036-SRPC-SRC to the translocator SEC61C alternative SRCPC and SRC dissociation
   2 H2O + 2 GTP + KLMA 60036 translocate 2 => H+ + 2 phosphate + 2 GDP + KLMA 60036 translocate 3  (cytoplasm)

13948. KLMA_60037_Post_translation_PSTB_sec_Sgt2_Get4_Get5_complex
   KLMA 60037 peptide => KLMA 60037 translocate 1  (cytoplasm)

13949. KLMA_60037_Post_translation_PSTB_sec_Get3_complex
   ATP + H2O + KLMA 60037 translocate 1 => H+ + ADP + phosphate + KLMA 60037 translocate 2  (cytoplasm)

13950. KLMA_60040 signal peptide recognition
   KLMA 60040 peptide => KLMA 60040 translocate 1  (cytoplasm)

13951. KLMA_60040 signal peptide recognition
   KLMA 60040 translocate 1 => KLMA 60040 translocate 2  (cytoplasm)

13952. Biding of KLMA_60040-SRPC-SRC to the translocator SEC61C SRCPC and SRC dissociation
   2 H2O + 2 GTP + KLMA 60040 translocate 2 => H+ + 2 phosphate + 2 GDP + KLMA 60040 translocate 3  (cytoplasm)

13953. Biding of KLMA_60040-SRPC-SRC to the translocator SEC61C alternative SRCPC and SRC dissociation
   2 H2O + 2 GTP + KLMA 60040 translocate 2 => H+ + 2 phosphate + 2 GDP + KLMA 60040 translocate 3  (cytoplasm)

13954. KLMA_60041 signal peptide recognition
   KLMA 60041 peptide => KLMA 60041 translocate 1  (cytoplasm)

13955. KLMA_60041 signal peptide recognition
   KLMA 60041 translocate 1 => KLMA 60041 translocate 2  (cytoplasm)

13956. Biding of KLMA_60041-SRPC-SRC to the translocator SEC61C SRCPC and SRC dissociation
   2 H2O + 2 GTP + KLMA 60041 translocate 2 => H+ + 2 phosphate + 2 GDP + KLMA 60041 translocate 3  (cytoplasm)

13957. Biding of KLMA_60041-SRPC-SRC to the translocator SEC61C alternative SRCPC and SRC dissociation
   2 H2O + 2 GTP + KLMA 60041 translocate 2 => H+ + 2 phosphate + 2 GDP + KLMA 60041 translocate 3  (cytoplasm)

13958. KLMA_60055 signal peptide recognition
   KLMA 60055 peptide => KLMA 60055 translocate 1  (cytoplasm)

13959. KLMA_60055 signal peptide recognition
   KLMA 60055 translocate 1 => KLMA 60055 translocate 2  (cytoplasm)

13960. Biding of KLMA_60055-SRPC-SRC to the translocator SEC61C SRCPC and SRC dissociation
   2 H2O + 2 GTP + KLMA 60055 translocate 2 => H+ + 2 phosphate + 2 GDP + KLMA 60055 translocate 3  (cytoplasm)

13961. Biding of KLMA_60055-SRPC-SRC to the translocator SEC61C alternative SRCPC and SRC dissociation
   2 H2O + 2 GTP + KLMA 60055 translocate 2 => H+ + 2 phosphate + 2 GDP + KLMA 60055 translocate 3  (cytoplasm)

13962. KLMA_60067_Post_translation_PSTA_sec_RAC_complex
   KLMA 60067 peptide => KLMA 60067 translocate 1  (cytoplasm)

13963. KLMA_60067_Post_translation_PSTA_sec_Ssa1_Ydj1_Snl1_complex
   ATP + H2O + KLMA 60067 translocate 1 => H+ + ADP + phosphate + KLMA 60067 translocate 2  (cytoplasm)

13964. KLMA_60067_Post_translation_PSTA_sec_SEC61SEC63C_complex
   KLMA 60067 translocate 2 => KLMA 60067 translocate 3  (cytoplasm)

13965. KLMA_60070 signal peptide recognition
   KLMA 60070 peptide => KLMA 60070 translocate 1  (cytoplasm)

13966. KLMA_60070 signal peptide recognition
   KLMA 60070 translocate 1 => KLMA 60070 translocate 2  (cytoplasm)

13967. Biding of KLMA_60070-SRPC-SRC to the translocator SEC61C SRCPC and SRC dissociation
   2 H2O + 2 GTP + KLMA 60070 translocate 2 => H+ + 2 phosphate + 2 GDP + KLMA 60070 translocate 3  (cytoplasm)

13968. Biding of KLMA_60070-SRPC-SRC to the translocator SEC61C alternative SRCPC and SRC dissociation
   2 H2O + 2 GTP + KLMA 60070 translocate 2 => H+ + 2 phosphate + 2 GDP + KLMA 60070 translocate 3  (cytoplasm)

13969. KLMA_60074_Post_translation_PSTA_sec_RAC_complex
   KLMA 60074 peptide => KLMA 60074 translocate 1  (cytoplasm)

13970. KLMA_60074_Post_translation_PSTA_sec_Ssa1_Ydj1_Snl1_complex
   ATP + H2O + KLMA 60074 translocate 1 => H+ + ADP + phosphate + KLMA 60074 translocate 2  (cytoplasm)

13971. KLMA_60074_Post_translation_PSTA_sec_SEC61SEC63C_complex
   KLMA 60074 translocate 2 => KLMA 60074 translocate 3  (cytoplasm)

13972. KLMA_60075 folding into c
   KLMA 60075 peptide => KLMA 60075 folding  (cytoplasm)

13973. KLMA_60075 Misfolding
   KLMA 60075 folding => KLMA 60075 misfolding  (cytoplasm)

13974. KLMA_60075 Misfolding
   KLMA 60075 misfolding => KLMA 60075 subunit  (cytoplasm)

13975. r_KLMA_60075_subunit_degradation
   733 ATP + 733 H2O + KLMA 60075 subunit => 733 H+ + 733 ADP + 733 phosphate + 42 L-glycine + 36 L-serine + 34 L-glutamate + 22 L-glutamine + 28 L-aspartate + 44 L-alanine + 26 L-asparagine + 17 L-arginine + 40 L-threonine + 5 L-cysteine + 7 L-tryptophan + 11 L-methionine + 57 L-leucine + 46 L-valine + 34 L-isoleucine + 36 L-lysine + 28 L-proline + 12 L-histidine + 23 L-phenylalanine + 17 L-tyrosine  (cytoplasm)

13976. KLMA_60077_Post_translation_PSTA_sec_RAC_complex
   KLMA 60077 peptide => KLMA 60077 translocate 1  (cytoplasm)

13977. KLMA_60077_Post_translation_PSTA_sec_Ssa1_Ydj1_Snl1_complex
   ATP + H2O + KLMA 60077 translocate 1 => H+ + ADP + phosphate + KLMA 60077 translocate 2  (cytoplasm)

13978. KLMA_60077_Post_translation_PSTA_sec_SEC61SEC63C_complex
   KLMA 60077 translocate 2 => KLMA 60077 translocate 3  (cytoplasm)

13979. KLMA_60078 folding into c
   KLMA 60078 peptide => KLMA 60078 folding  (cytoplasm)

13980. KLMA_60078 Misfolding
   KLMA 60078 folding => KLMA 60078 misfolding  (cytoplasm)

13981. KLMA_60078 Misfolding
   KLMA 60078 misfolding => KLMA 60078 subunit  (cytoplasm)

13982. r_KLMA_60078_subunit_degradation
   399 ATP + 399 H2O + KLMA 60078 subunit => 399 H+ + 399 ADP + 399 phosphate + 25 L-glycine + 9 L-serine + 24 L-glutamate + 19 L-glutamine + 19 L-aspartate + 30 L-alanine + 10 L-asparagine + 7 L-arginine + 16 L-threonine + 5 L-cysteine + 2 L-tryptophan + 8 L-methionine + 32 L-leucine + 27 L-valine + 19 L-isoleucine + 26 L-lysine + 9 L-proline + 3 L-histidine + 9 L-phenylalanine + 9 L-tyrosine  (cytoplasm)

13983. KLMA_60082 folding into c
   KLMA 60082 peptide => KLMA 60082 folding  (cytoplasm)

13984. KLMA_60082 Misfolding
   KLMA 60082 folding => KLMA 60082 misfolding  (cytoplasm)

13985. KLMA_60082 Misfolding
   KLMA 60082 misfolding => KLMA 60082 subunit  (cytoplasm)

13986. r_KLMA_60082_subunit_degradation
   269 ATP + 269 H2O + KLMA 60082 subunit => 269 H+ + 269 ADP + 269 phosphate + 16 L-glycine + 12 L-serine + 15 L-glutamate + 4 L-glutamine + 11 L-aspartate + 19 L-alanine + 9 L-asparagine + 12 L-arginine + 10 L-threonine + 8 L-cysteine + 2 L-tryptophan + 10 L-methionine + 19 L-leucine + 10 L-valine + 17 L-isoleucine + 8 L-lysine + 10 L-proline + 4 L-histidine + 4 L-phenylalanine + 8 L-tyrosine  (cytoplasm)

13987. KLMA_60087 folding into c
   KLMA 60087 peptide => KLMA 60087 folding  (cytoplasm)

13988. KLMA_60087 Misfolding
   KLMA 60087 folding => KLMA 60087 misfolding  (cytoplasm)

13989. KLMA_60087 Misfolding
   KLMA 60087 misfolding => KLMA 60087 subunit  (cytoplasm)

13990. r_KLMA_60087_subunit_degradation
   1232 ATP + 1232 H2O + KLMA 60087 subunit => 1232 H+ + 1232 ADP + 1232 phosphate + 84 L-glycine + 51 L-serine + 68 L-glutamate + 24 L-glutamine + 53 L-aspartate + 91 L-alanine + 43 L-asparagine + 42 L-arginine + 51 L-threonine + 9 L-cysteine + 3 L-tryptophan + 21 L-methionine + 76 L-leucine + 73 L-valine + 73 L-isoleucine + 68 L-lysine + 47 L-proline + 19 L-histidine + 36 L-phenylalanine + 17 L-tyrosine  (cytoplasm)

13991. KLMA_60104_Post_translation_PSTA_sec_RAC_complex
   KLMA 60104 peptide => KLMA 60104 translocate 1  (cytoplasm)

13992. KLMA_60104_Post_translation_PSTA_sec_Ssa1_Ydj1_Snl1_complex
   ATP + H2O + KLMA 60104 translocate 1 => H+ + ADP + phosphate + KLMA 60104 translocate 2  (cytoplasm)

13993. KLMA_60104_Post_translation_PSTA_sec_SEC61SEC63C_complex
   KLMA 60104 translocate 2 => KLMA 60104 translocate 3  (cytoplasm)

13994. KLMA_60113 signal peptide recognition
   KLMA 60113 peptide => KLMA 60113 translocate 1  (cytoplasm)

13995. KLMA_60113 signal peptide recognition
   KLMA 60113 translocate 1 => KLMA 60113 translocate 2  (cytoplasm)

13996. Biding of KLMA_60113-SRPC-SRC to the translocator SEC61C SRCPC and SRC dissociation
   2 H2O + 2 GTP + KLMA 60113 translocate 2 => H+ + 2 phosphate + 2 GDP + KLMA 60113 translocate 3  (cytoplasm)

13997. Biding of KLMA_60113-SRPC-SRC to the translocator SEC61C alternative SRCPC and SRC dissociation
   2 H2O + 2 GTP + KLMA 60113 translocate 2 => H+ + 2 phosphate + 2 GDP + KLMA 60113 translocate 3  (cytoplasm)

13998. KLMA_60125 folding into c
   KLMA 60125 peptide => KLMA 60125 folding  (cytoplasm)

13999. KLMA_60125 Misfolding
   KLMA 60125 folding => KLMA 60125 misfolding  (cytoplasm)

14000. KLMA_60125 Misfolding
   KLMA 60125 misfolding => KLMA 60125 subunit  (cytoplasm)

14001. r_KLMA_60125_subunit_degradation
   647 ATP + 647 H2O + KLMA 60125 subunit => 647 H+ + 647 ADP + 647 phosphate + 39 L-glycine + 24 L-serine + 35 L-glutamate + 14 L-glutamine + 20 L-aspartate + 58 L-alanine + 21 L-asparagine + 18 L-arginine + 41 L-threonine + 10 L-cysteine + 4 L-tryptophan + 12 L-methionine + 37 L-leucine + 43 L-valine + 26 L-isoleucine + 32 L-lysine + 23 L-proline + 5 L-histidine + 22 L-phenylalanine + 15 L-tyrosine  (cytoplasm)

14002. KLMA_60130 folding into c
   KLMA 60130 peptide => KLMA 60130 folding  (cytoplasm)

14003. KLMA_60130 Misfolding
   KLMA 60130 folding => KLMA 60130 misfolding  (cytoplasm)

14004. KLMA_60130 Misfolding
   KLMA 60130 misfolding => KLMA 60130 subunit  (cytoplasm)

14005. r_KLMA_60130_subunit_degradation
   287 ATP + 287 H2O + KLMA 60130 subunit => 287 H+ + 287 ADP + 287 phosphate + 21 L-glycine + 10 L-serine + 8 L-glutamate + 19 L-glutamine + 12 L-aspartate + 20 L-alanine + 12 L-asparagine + 9 L-arginine + 12 L-threonine + 4 L-cysteine + 4 L-tryptophan + 4 L-methionine + 22 L-leucine + 21 L-valine + 13 L-isoleucine + 8 L-lysine + 8 L-proline + 7 L-histidine + 6 L-phenylalanine + 2 L-tyrosine  (cytoplasm)

14006. KLMA_60131 folding into c
   KLMA 60131 peptide => KLMA 60131 folding  (cytoplasm)

14007. KLMA_60131 Misfolding
   KLMA 60131 folding => KLMA 60131 misfolding  (cytoplasm)

14008. KLMA_60131 Misfolding
   KLMA 60131 misfolding => KLMA 60131 subunit  (cytoplasm)

14009. r_KLMA_60131_subunit_degradation
   373 ATP + 373 H2O + KLMA 60131 subunit => 373 H+ + 373 ADP + 373 phosphate + 16 L-glycine + 10 L-serine + 23 L-glutamate + 7 L-glutamine + 22 L-aspartate + 25 L-alanine + 16 L-asparagine + 7 L-arginine + 16 L-threonine + 2 L-cysteine + 6 L-tryptophan + 4 L-methionine + 20 L-leucine + 19 L-valine + 22 L-isoleucine + 28 L-lysine + 18 L-proline + 7 L-histidine + 11 L-phenylalanine + 9 L-tyrosine  (cytoplasm)

14010. KLMA_60162 folding into c
   KLMA 60162 peptide => KLMA 60162 folding  (cytoplasm)

14011. KLMA_60162 Misfolding
   KLMA 60162 folding => KLMA 60162 misfolding  (cytoplasm)

14012. KLMA_60162 Misfolding
   KLMA 60162 misfolding => KLMA 60162 subunit  (cytoplasm)

14013. r_KLMA_60162_subunit_degradation
   692 ATP + 692 H2O + KLMA 60162 subunit => 692 H+ + 692 ADP + 692 phosphate + 33 L-glycine + 47 L-serine + 37 L-glutamate + 9 L-glutamine + 71 L-aspartate + 27 L-alanine + 25 L-asparagine + 20 L-arginine + 31 L-threonine + 4 L-cysteine + 6 L-tryptophan + 16 L-methionine + 36 L-leucine + 40 L-valine + 30 L-isoleucine + 37 L-lysine + 28 L-proline + 17 L-histidine + 11 L-phenylalanine + 9 L-tyrosine  (cytoplasm)

14014. KLMA_60164_Post_translation_PSTA_sec_RAC_complex
   KLMA 60164 peptide => KLMA 60164 translocate 1  (cytoplasm)

14015. KLMA_60164_Post_translation_PSTA_sec_Ssa1_Ydj1_Snl1_complex
   ATP + H2O + KLMA 60164 translocate 1 => H+ + ADP + phosphate + KLMA 60164 translocate 2  (cytoplasm)

14016. KLMA_60164_Post_translation_PSTA_sec_SEC61SEC63C_complex
   KLMA 60164 translocate 2 => KLMA 60164 translocate 3  (cytoplasm)

14017. KLMA_60176 folding into c
   KLMA 60176 peptide => KLMA 60176 folding  (cytoplasm)

14018. KLMA_60176 Misfolding
   KLMA 60176 folding => KLMA 60176 misfolding  (cytoplasm)

14019. KLMA_60176 Misfolding
   KLMA 60176 misfolding => KLMA 60176 subunit  (cytoplasm)

14020. r_KLMA_60176_subunit_degradation
   507 ATP + 507 H2O + KLMA 60176 subunit => 507 H+ + 507 ADP + 507 phosphate + 23 L-glycine + 25 L-serine + 25 L-glutamate + 17 L-glutamine + 29 L-aspartate + 26 L-alanine + 8 L-asparagine + 26 L-arginine + 20 L-threonine + L-cysteine + 4 L-tryptophan + 2 L-methionine + 34 L-leucine + 25 L-valine + 16 L-isoleucine + 22 L-lysine + 30 L-proline + 20 L-histidine + 21 L-phenylalanine + 17 L-tyrosine  (cytoplasm)

14021. KLMA_60180 signal peptide recognition
   KLMA 60180 peptide => KLMA 60180 translocate 1  (cytoplasm)

14022. KLMA_60180 signal peptide recognition
   KLMA 60180 translocate 1 => KLMA 60180 translocate 2  (cytoplasm)

14023. Biding of KLMA_60180-SRPC-SRC to the translocator SEC61C SRCPC and SRC dissociation
   2 H2O + 2 GTP + KLMA 60180 translocate 2 => H+ + 2 phosphate + 2 GDP + KLMA 60180 translocate 3  (cytoplasm)

14024. Biding of KLMA_60180-SRPC-SRC to the translocator SEC61C alternative SRCPC and SRC dissociation
   2 H2O + 2 GTP + KLMA 60180 translocate 2 => H+ + 2 phosphate + 2 GDP + KLMA 60180 translocate 3  (cytoplasm)

14025. KLMA_60181_Post_translation_PSTA_sec_RAC_complex
   KLMA 60181 peptide => KLMA 60181 translocate 1  (cytoplasm)

14026. KLMA_60181_Post_translation_PSTA_sec_Ssa1_Ydj1_Snl1_complex
   ATP + H2O + KLMA 60181 translocate 1 => H+ + ADP + phosphate + KLMA 60181 translocate 2  (cytoplasm)

14027. KLMA_60181_Post_translation_PSTA_sec_SEC61SEC63C_complex
   KLMA 60181 translocate 2 => KLMA 60181 translocate 3  (cytoplasm)

14028. KLMA_60187 signal peptide recognition
   KLMA 60187 peptide => KLMA 60187 translocate 1  (cytoplasm)

14029. KLMA_60187 signal peptide recognition
   KLMA 60187 translocate 1 => KLMA 60187 translocate 2  (cytoplasm)

14030. Biding of KLMA_60187-SRPC-SRC to the translocator SEC61C SRCPC and SRC dissociation
   2 H2O + 2 GTP + KLMA 60187 translocate 2 => H+ + 2 phosphate + 2 GDP + KLMA 60187 translocate 3  (cytoplasm)

14031. Biding of KLMA_60187-SRPC-SRC to the translocator SEC61C alternative SRCPC and SRC dissociation
   2 H2O + 2 GTP + KLMA 60187 translocate 2 => H+ + 2 phosphate + 2 GDP + KLMA 60187 translocate 3  (cytoplasm)

14032. KLMA_60192_Post_translation_PSTA_sec_RAC_complex
   KLMA 60192 peptide => KLMA 60192 translocate 1  (cytoplasm)

14033. KLMA_60192_Post_translation_PSTA_sec_Ssa1_Ydj1_Snl1_complex
   ATP + H2O + KLMA 60192 translocate 1 => H+ + ADP + phosphate + KLMA 60192 translocate 2  (cytoplasm)

14034. KLMA_60192_Post_translation_PSTA_sec_SEC61SEC63C_complex
   KLMA 60192 translocate 2 => KLMA 60192 translocate 3  (cytoplasm)

14035. KLMA_60198 signal peptide recognition
   KLMA 60198 peptide => KLMA 60198 translocate 1  (cytoplasm)

14036. KLMA_60198 signal peptide recognition
   KLMA 60198 translocate 1 => KLMA 60198 translocate 2  (cytoplasm)

14037. Biding of KLMA_60198-SRPC-SRC to the translocator SEC61C SRCPC and SRC dissociation
   2 H2O + 2 GTP + KLMA 60198 translocate 2 => H+ + 2 phosphate + 2 GDP + KLMA 60198 translocate 3  (cytoplasm)

14038. Biding of KLMA_60198-SRPC-SRC to the translocator SEC61C alternative SRCPC and SRC dissociation
   2 H2O + 2 GTP + KLMA 60198 translocate 2 => H+ + 2 phosphate + 2 GDP + KLMA 60198 translocate 3  (cytoplasm)

14039. KLMA_60206 folding into c
   KLMA 60206 peptide => KLMA 60206 folding  (cytoplasm)

14040. KLMA_60206 Misfolding
   KLMA 60206 folding => KLMA 60206 misfolding  (cytoplasm)

14041. KLMA_60206 Misfolding
   KLMA 60206 misfolding => KLMA 60206 subunit  (cytoplasm)

14042. r_KLMA_60206_subunit_degradation
   188 ATP + 188 H2O + KLMA 60206 subunit => 188 H+ + 188 ADP + 188 phosphate + 9 L-glycine + 10 L-serine + 8 L-glutamate + 3 L-glutamine + 8 L-aspartate + 8 L-alanine + 7 L-asparagine + 6 L-arginine + 12 L-threonine + 2 L-cysteine + 2 L-tryptophan + 3 L-methionine + 13 L-leucine + 10 L-valine + 7 L-isoleucine + 11 L-lysine + 8 L-proline + 4 L-histidine + 8 L-phenylalanine + 7 L-tyrosine  (cytoplasm)

14043. KLMA_60219 folding into c
   KLMA 60219 peptide => KLMA 60219 folding  (cytoplasm)

14044. KLMA_60219 Misfolding
   KLMA 60219 folding => KLMA 60219 misfolding  (cytoplasm)

14045. KLMA_60219 Misfolding
   KLMA 60219 misfolding => KLMA 60219 subunit  (cytoplasm)

14046. r_KLMA_60219_subunit_degradation
   651 ATP + 651 H2O + KLMA 60219 subunit => 651 H+ + 651 ADP + 651 phosphate + 35 L-glycine + 23 L-serine + 28 L-glutamate + 11 L-glutamine + 33 L-aspartate + 40 L-alanine + 28 L-asparagine + 23 L-arginine + 42 L-threonine + 6 L-cysteine + 2 L-tryptophan + 14 L-methionine + 38 L-leucine + 47 L-valine + 37 L-isoleucine + 35 L-lysine + 25 L-proline + 6 L-histidine + 14 L-phenylalanine + 15 L-tyrosine  (cytoplasm)

14047. KLMA_60221_Post_translation_PSTA_sec_RAC_complex
   KLMA 60221 peptide => KLMA 60221 translocate 1  (cytoplasm)

14048. KLMA_60221_Post_translation_PSTA_sec_Ssa1_Ydj1_Snl1_complex
   ATP + H2O + KLMA 60221 translocate 1 => H+ + ADP + phosphate + KLMA 60221 translocate 2  (cytoplasm)

14049. KLMA_60221_Post_translation_PSTA_sec_SEC61SEC63C_complex
   KLMA 60221 translocate 2 => KLMA 60221 translocate 3  (cytoplasm)

14050. KLMA_60222 folding into c
   KLMA 60222 peptide => KLMA 60222 folding  (cytoplasm)

14051. KLMA_60222 Misfolding
   KLMA 60222 folding => KLMA 60222 misfolding  (cytoplasm)

14052. KLMA_60222 Misfolding
   KLMA 60222 misfolding => KLMA 60222 subunit  (cytoplasm)

14053. r_KLMA_60222_subunit_degradation
   564 ATP + 564 H2O + KLMA 60222 subunit => 564 H+ + 564 ADP + 564 phosphate + 22 L-glycine + 21 L-serine + 27 L-glutamate + 13 L-glutamine + 26 L-aspartate + 31 L-alanine + 19 L-asparagine + 10 L-arginine + 29 L-threonine + 13 L-cysteine + 2 L-tryptophan + 6 L-methionine + 40 L-leucine + 30 L-valine + 22 L-isoleucine + 35 L-lysine + 20 L-proline + 16 L-histidine + 30 L-phenylalanine + 23 L-tyrosine  (cytoplasm)

14054. KLMA_60227 folding into c
   KLMA 60227 peptide => KLMA 60227 folding  (cytoplasm)

14055. KLMA_60227 Misfolding
   KLMA 60227 folding => KLMA 60227 misfolding  (cytoplasm)

14056. KLMA_60227 Misfolding
   KLMA 60227 misfolding => KLMA 60227 subunit  (cytoplasm)

14057. r_KLMA_60227_subunit_degradation
   1436 ATP + 1436 H2O + KLMA 60227 subunit => 1436 H+ + 1436 ADP + 1436 phosphate + 58 L-glycine + 117 L-serine + 67 L-glutamate + 38 L-glutamine + 63 L-aspartate + 68 L-alanine + 58 L-asparagine + 50 L-arginine + 65 L-threonine + 9 L-cysteine + 11 L-tryptophan + 25 L-methionine + 94 L-leucine + 55 L-valine + 64 L-isoleucine + 83 L-lysine + 64 L-proline + 29 L-histidine + 52 L-phenylalanine + 36 L-tyrosine  (cytoplasm)

14058. KLMA_60256 signal peptide recognition
   KLMA 60256 peptide => KLMA 60256 translocate 1  (cytoplasm)

14059. KLMA_60256 signal peptide recognition
   KLMA 60256 translocate 1 => KLMA 60256 translocate 2  (cytoplasm)

14060. Biding of KLMA_60256-SRPC-SRC to the translocator SEC61C SRCPC and SRC dissociation
   2 H2O + 2 GTP + KLMA 60256 translocate 2 => H+ + 2 phosphate + 2 GDP + KLMA 60256 translocate 3  (cytoplasm)

14061. Biding of KLMA_60256-SRPC-SRC to the translocator SEC61C alternative SRCPC and SRC dissociation
   2 H2O + 2 GTP + KLMA 60256 translocate 2 => H+ + 2 phosphate + 2 GDP + KLMA 60256 translocate 3  (cytoplasm)

14062. KLMA_60260 folding into c
   KLMA 60260 peptide => KLMA 60260 folding  (cytoplasm)

14063. KLMA_60260 Misfolding
   KLMA 60260 folding => KLMA 60260 misfolding  (cytoplasm)

14064. KLMA_60260 Misfolding
   KLMA 60260 misfolding => KLMA 60260 subunit  (cytoplasm)

14065. r_KLMA_60260_subunit_degradation
   564 ATP + 564 H2O + KLMA 60260 subunit => 564 H+ + 564 ADP + 564 phosphate + 20 L-glycine + 49 L-serine + 22 L-glutamate + 18 L-glutamine + 23 L-aspartate + 11 L-alanine + 23 L-asparagine + 22 L-arginine + 22 L-threonine + 8 L-cysteine + 6 L-tryptophan + 12 L-methionine + 47 L-leucine + 20 L-valine + 32 L-isoleucine + 33 L-lysine + 15 L-proline + 11 L-histidine + 23 L-phenylalanine + 18 L-tyrosine  (cytoplasm)

14066. KLMA_60261 folding into c
   KLMA 60261 peptide => KLMA 60261 folding  (cytoplasm)

14067. KLMA_60261 Misfolding
   KLMA 60261 folding => KLMA 60261 misfolding  (cytoplasm)

14068. KLMA_60261 Misfolding
   KLMA 60261 misfolding => KLMA 60261 subunit  (cytoplasm)

14069. r_KLMA_60261_subunit_degradation
   309 ATP + 309 H2O + KLMA 60261 subunit => 309 H+ + 309 ADP + 309 phosphate + 10 L-glycine + 14 L-serine + 20 L-glutamate + L-glutamine + 24 L-aspartate + 17 L-alanine + 10 L-asparagine + 12 L-arginine + 13 L-threonine + 3 L-cysteine + 3 L-tryptophan + 4 L-methionine + 22 L-leucine + 14 L-valine + 20 L-isoleucine + 17 L-lysine + 7 L-proline + 6 L-histidine + 13 L-phenylalanine + 9 L-tyrosine  (cytoplasm)

14070. KLMA_60263 signal peptide recognition
   KLMA 60263 peptide => KLMA 60263 translocate 1  (cytoplasm)

14071. KLMA_60263 signal peptide recognition
   KLMA 60263 translocate 1 => KLMA 60263 translocate 2  (cytoplasm)

14072. Biding of KLMA_60263-SRPC-SRC to the translocator SEC61C SRCPC and SRC dissociation
   2 H2O + 2 GTP + KLMA 60263 translocate 2 => H+ + 2 phosphate + 2 GDP + KLMA 60263 translocate 3  (cytoplasm)

14073. Biding of KLMA_60263-SRPC-SRC to the translocator SEC61C alternative SRCPC and SRC dissociation
   2 H2O + 2 GTP + KLMA 60263 translocate 2 => H+ + 2 phosphate + 2 GDP + KLMA 60263 translocate 3  (cytoplasm)

14074. KLMA_60275_Post_translation_PSTA_sec_RAC_complex
   KLMA 60275 peptide => KLMA 60275 translocate 1  (cytoplasm)

14075. KLMA_60275_Post_translation_PSTA_sec_Ssa1_Ydj1_Snl1_complex
   ATP + H2O + KLMA 60275 translocate 1 => H+ + ADP + phosphate + KLMA 60275 translocate 2  (cytoplasm)

14076. KLMA_60275_Post_translation_PSTA_sec_SEC61SEC63C_complex
   KLMA 60275 translocate 2 => KLMA 60275 translocate 3  (cytoplasm)

14077. KLMA_60279 folding into c
   KLMA 60279 peptide => KLMA 60279 folding  (cytoplasm)

14078. KLMA_60279 Misfolding
   KLMA 60279 folding => KLMA 60279 misfolding  (cytoplasm)

14079. KLMA_60279 Misfolding
   KLMA 60279 misfolding => KLMA 60279 subunit  (cytoplasm)

14080. r_KLMA_60279_subunit_degradation
   471 ATP + 471 H2O + KLMA 60279 subunit => 471 H+ + 471 ADP + 471 phosphate + 31 L-glycine + 29 L-serine + 22 L-glutamate + 12 L-glutamine + 26 L-aspartate + 26 L-alanine + 23 L-asparagine + 12 L-arginine + 23 L-threonine + 5 L-cysteine + 3 L-tryptophan + 4 L-methionine + 27 L-leucine + 33 L-valine + 27 L-isoleucine + 22 L-lysine + 11 L-proline + 7 L-histidine + 13 L-phenylalanine + 8 L-tyrosine  (cytoplasm)

14081. KLMA_60281_Post_translation_PSTB_sec_Sgt2_Get4_Get5_complex
   KLMA 60281 peptide => KLMA 60281 translocate 1  (cytoplasm)

14082. KLMA_60281_Post_translation_PSTB_sec_Get3_complex
   ATP + H2O + KLMA 60281 translocate 1 => H+ + ADP + phosphate + KLMA 60281 translocate 2  (cytoplasm)

14083. KLMA_60282 folding into c
   KLMA 60282 peptide => KLMA 60282 folding  (cytoplasm)

14084. KLMA_60282 Misfolding
   KLMA 60282 folding => KLMA 60282 misfolding  (cytoplasm)

14085. KLMA_60282 Misfolding
   KLMA 60282 misfolding => KLMA 60282 subunit  (cytoplasm)

14086. r_KLMA_60282_subunit_degradation
   772 ATP + 772 H2O + KLMA 60282 subunit => 772 H+ + 772 ADP + 772 phosphate + 36 L-glycine + 34 L-serine + 44 L-glutamate + 16 L-glutamine + 42 L-aspartate + 30 L-alanine + 31 L-asparagine + 33 L-arginine + 33 L-threonine + 11 L-cysteine + 6 L-tryptophan + 13 L-methionine + 45 L-leucine + 35 L-valine + 44 L-isoleucine + 51 L-lysine + 36 L-proline + 16 L-histidine + 15 L-phenylalanine + 24 L-tyrosine  (cytoplasm)

14087. KLMA_60286 folding into c
   KLMA 60286 peptide => KLMA 60286 folding  (cytoplasm)

14088. KLMA_60286 Misfolding
   KLMA 60286 folding => KLMA 60286 misfolding  (cytoplasm)

14089. KLMA_60286 Misfolding
   KLMA 60286 misfolding => KLMA 60286 subunit  (cytoplasm)

14090. r_KLMA_60286_subunit_degradation
   531 ATP + 531 H2O + KLMA 60286 subunit => 531 H+ + 531 ADP + 531 phosphate + 28 L-glycine + 38 L-serine + 22 L-glutamate + 15 L-glutamine + 20 L-aspartate + 31 L-alanine + 18 L-asparagine + 15 L-arginine + 28 L-threonine + 8 L-cysteine + 3 L-tryptophan + 7 L-methionine + 28 L-leucine + 31 L-valine + 24 L-isoleucine + 21 L-lysine + 27 L-proline + 8 L-histidine + 23 L-phenylalanine + 15 L-tyrosine  (cytoplasm)

14091. KLMA_60294_Post_translation_PSTA_sec_RAC_complex
   KLMA 60294 peptide => KLMA 60294 translocate 1  (cytoplasm)

14092. KLMA_60294_Post_translation_PSTA_sec_Ssa1_Ydj1_Snl1_complex
   ATP + H2O + KLMA 60294 translocate 1 => H+ + ADP + phosphate + KLMA 60294 translocate 2  (cytoplasm)

14093. KLMA_60294_Post_translation_PSTA_sec_SEC61SEC63C_complex
   KLMA 60294 translocate 2 => KLMA 60294 translocate 3  (cytoplasm)

14094. KLMA_60301 folding into c
   KLMA 60301 peptide => KLMA 60301 folding  (cytoplasm)

14095. KLMA_60301 Misfolding
   KLMA 60301 folding => KLMA 60301 misfolding  (cytoplasm)

14096. KLMA_60301 Misfolding
   KLMA 60301 misfolding => KLMA 60301 subunit  (cytoplasm)